One subsystem of AGORA2 Bacteroides ovatus SD CMC 3f, a genome-scale metabolic model of Bacteroides ovatus SD CMC 3f, version 2.01: 63 reactions and 32 genes.

reaction | equation | compartment | EC | gene rule | PMID
2,3-Cyclic UMP 3-nucleotidohydrolase | 2,3-cyclic UMP(1-) + Water → 3-UMP(2-) + proton | cytosol | 3.1.4.16 | 702443.3.peg.692 or 702443.3.peg.961 | -
2,3-Cyclic CMP 3-nucleotidohydrolase | 2,3-Cyclic CMP + Water → 3-cmp + proton | cytosol | 3.1.4.16 | 702443.3.peg.692 or 702443.3.peg.961 | -
2,3-Cyclic AMP 3-nucleotidohydrolase | 2,3-Cyclic AMP + Water → 3-AMP(2-) + proton | cytosol | 3.1.4.16 | 702443.3.peg.692 or 702443.3.peg.961 | -
2,3-Cyclic GMP 3-nucleotidohydrolase | 2,3-Cyclic GMP + Water → 3-GMP + proton | cytosol | 3.1.4.16 | 702443.3.peg.692 or 702443.3.peg.961 | -
Adenylate Kinase | AMP + ATP ⇌ 2 ADP | cytosol | 2.7.4.3 | 702443.3.peg.709 | -
Adentylate Kinase (GTP) | AMP + GTP ⇌ ADP + GDP | cytosol | 2.7.4.10, 2.7.4.4 | 702443.3.peg.709 | -
ADPribose Diphosphatase | ADPribose + Water → AMP + 2 proton + alpha-D-Ribose 5-phosphate | cytosol | 3.6.1.13 | 702443.3.peg.4605 | -
Adenylyl-Selenate Kinase | Adenylylselenate + ATP → 3-Phosphoadenylylselenate + ADP + proton | cytosol | 2.7.1.25 | 702443.3.peg.4218 | -
Adenylosuccinate Synthase | L-aspartate + GTP + IMP → N6-(1,2-Dicarboxyethyl)-AMP + GDP + 2 proton + hydrogenphosphate | cytosol | 6.3.4.4 | 702443.3.peg.4614 | -
AMP nucleosidase | AMP + Water → Adenine + alpha-D-Ribose 5-phosphate | cytosol | 3.2.2.4 | 702443.3.peg.2971 | -
Purine-Nucleoside Phosphorylase (Adenosine) | Adenosine + hydrogenphosphate ⇌ Adenine + alpha-D-Ribose 1-phosphate | cytosol | 2.4.2.1 | 702443.3.peg.2266 or 702443.3.peg.3209 | -
Purine-Nucleoside Phosphorylase (Xanthosine) | hydrogenphosphate + xanthosine ⇌ alpha-D-Ribose 1-phosphate + Xanthine | cytosol | 2.4.2.-, 2.4.2.1 | 702443.3.peg.2266 or 702443.3.peg.3209 | -
3, 5-Bisphosphate Nucleotidase | Water + adenosine 3,5-bismonophosphate(4-) → AMP + hydrogenphosphate | cytosol | 3.1.3.7, 3.1.3.97 | 702443.3.peg.4216 | -
ATPcytidine 5-Phosphotransferase | ATP + Cytidine → ADP + CMP + proton | cytosol | 2.7.1.213, 2.7.1.48 | 702443.3.peg.3395 or 702443.3.peg.4828 | -
cytidine kinase (GTP) | Cytidine + GTP → CMP + GDP + proton | cytosol | 2.7.1.213, 2.7.1.48 | 702443.3.peg.3395 or 702443.3.peg.4828 | -
Cytidylate Kinase (CMP) | ATP + CMP ⇌ ADP + CDP | cytosol | 2.7.4.14, 2.7.4.25 | 702443.3.peg.5323 or 702443.3.peg.5365 | -
adenylate kinase (CTP) | AMP + CTP ⇌ ADP + CDP | cytosol | - | 702443.3.peg.709 | -
Nucleoside-Diphosphate Kinase (ATP:CDP) | ATP + CDP ⇌ ADP + CTP | cytosol | 2.7.4.6 | 702443.3.peg.182 | -
ribonucleoside-triphosphate reductase (CTP) | CTP + Reduced thioredoxin → dCTP + Water + Oxidized thioredoxin | cytosol | 1.17.4.2 | 702443.3.peg.2186 or 702443.3.peg.2657 | -
adenylate kinase (dCTP) | AMP + dCTP ⇌ ADP + dCDP | cytosol | - | 702443.3.peg.709 | -
Cytidylate Kinase (dCMP) | ATP + dCMP ⇌ ADP + dCDP | cytosol | 2.7.4.13, 2.7.4.14, 2.7.4.25 | 702443.3.peg.5323 or 702443.3.peg.5365 | -
Nucleoside-Diphosphate Kinase (ATP:dCDP) | ATP + dCDP ⇌ ADP + dCTP | cytosol | 2.7.4.6 | 702443.3.peg.182 | -
Deoxyguanylate Kinase (dGMP:ATP) | ATP + dGMP ⇌ ADP + dGDP | cytosol | 2.7.4.12, 2.7.4.13, 2.7.4.8 | 702443.3.peg.1367 | -
adenylate kinase (dGTP) | AMP + dGTP ⇌ ADP + dGDP | cytosol | - | 702443.3.peg.709 | -
Nucleoside-Diphosphate Kinase (ATP:dGDP) | ATP + dGDP ⇌ ADP + dGTP | cytosol | 2.7.4.6 | 702443.3.peg.182 | -
Nucleoside triphosphate tripolyhydrolase | dGTP + Water → Deoxyguanosine + triphosphate(5-) | cytosol | 3.1.5.1 | 702443.3.peg.1979 or 702443.3.peg.878 | -
adenylate kinase (Inorganic triphosphate) | AMP + triphosphate(5-) ⇌ ADP + Diphosphate | cytosol | 2.7.4.3 | 702443.3.peg.709 | -
Deoxyuridine Kinase (ATP:Deoxyuridine) | ATP + Deoxyuridine → ADP + dUMP + proton | cytosol | 2.7.1.145, 2.7.1.21 | 702443.3.peg.1543 | -
Thymidylate Synthase | dUMP + 5,10-Methylenetetrahydrofolate → 7,8-Dihydrofolate + dTMP | cytosol | 2.1.1.45 | 702443.3.peg.4504 | -
DTMP Kinase | ATP + dTMP → ADP + dTDP | cytosol | 2.7.4.12, 2.7.4.13, 2.7.4.9 | - | -
adenylate kinase (dTTP) | AMP + dTTP ⇌ ADP + dTDP | cytosol | - | 702443.3.peg.709 | -
Nucleoside-Diphosphate Kinase (ATP:dTDP) | ATP + dTDP ⇌ ADP + dTTP | cytosol | 2.7.4.6 | 702443.3.peg.182 | -
ATP:dUMP Phosphotransferase | ATP + dUMP ⇌ ADP + dUDP | cytosol | 3.2.1.18 | 702443.3.peg.259 | -
adenylate kinase (dUTP) | AMP + dUTP ⇌ ADP + dUDP | cytosol | - | 702443.3.peg.709 | -
Nucleoside-Diphosphate Kinase (ATP:dUDP) | ATP + dUDP ⇌ ADP + dUTP | cytosol | 2.7.4.6 | 702443.3.peg.182 | -
Deoxyuridine Phosphorylase | Deoxyuridine + hydrogenphosphate ⇌ 2-Deoxy-D-ribose 1-phosphate + uracil | cytosol | 2.4.2.1, 2.4.2.2, 2.4.2.3, 2.4.2.4 | 702443.3.peg.2266 or 702443.3.peg.3209 | -
IMP Dehydrogenase | Water + IMP + Nicotinamide adenine dinucleotide → proton + Nicotinamide adenine dinucleotide - reduced + Xanthosine 5-phosphate | cytosol | 1.1.1.205 | 702443.3.peg.979 | -
GMP Synthase | ATP + L-glutamine + Water + Xanthosine 5-phosphate → AMP + L-glutamate + GMP + 2 proton + Diphosphate | cytosol | 6.3.5.2 | 702443.3.peg.1455 or 702443.3.peg.917 | -
Guanylate Kinase (GMP:ATP) | ATP + GMP ⇌ ADP + GDP | cytosol | 2.7.4.8 | 702443.3.peg.1367 | -
guanylate kinase (GMPdATP) | dATP + GMP ⇌ dADP + GDP | cytosol | 2.7.4.8 | 702443.3.peg.1367 | -
adenylate kinase (dATP) | AMP + dATP ⇌ ADP + dADP | cytosol | - | 702443.3.peg.709 | -
Nucleoside-Diphosphate Kinase (ATP:dADP) | ATP + dADP ⇌ ADP + dATP | cytosol | 2.7.4.6 | 702443.3.peg.182 | -
ATP:AMP Phosphotransferase Ec:2.7.4.11 | ATP + dAMP(2-) ⇌ ADP + dADP | cytosol | 2.7.4.11 | 702443.3.peg.709 | -
5-Nucleotidase (GMP) | GMP + Water → Guanosine + hydrogenphosphate | cytosol | 3.1.3.5 | (702443.3.peg.4856 and 702443.3.peg.4857) or 702443.3.peg.961 | -
5-Nucleotidase (XMP) | Water + Xanthosine 5-phosphate → hydrogenphosphate + xanthosine | cytosol | 3.1.3.5 | (702443.3.peg.4856 and 702443.3.peg.4857) or 702443.3.peg.961 | -
Nucleoside-Diphosphate Kinase (ATP:GDP) | ATP + GDP ⇌ ADP + GTP | cytosol | 2.7.4.6 | 702443.3.peg.182 | -
Nucleoside-Diphosphate Kinase (ATP:UDP) | ATP + UDP ⇌ ADP + UTP | cytosol | 2.7.4.6 | 702443.3.peg.182 | -
CTP Synthase (NH3) | ATP + Ammonium + UTP → ADP + CTP + 2 proton + hydrogenphosphate | cytosol | 6.3.4.2 | 702443.3.peg.1705 | -
UTPcytidine 5-phosphotransferase | Cytidine + UTP → CMP + proton + UDP | cytosol | 2.7.1.48 | 702443.3.peg.3395 or 702443.3.peg.4828 | -
ribonucleoside-triphosphate reductase (UTP) | Reduced thioredoxin + UTP → dUTP + Water + Oxidized thioredoxin | cytosol | 1.17.4.2 | 702443.3.peg.2186 or 702443.3.peg.2657 | -
Uridine triphosphate:AMP phosphotransferase | AMP + UTP ⇌ ADP + UDP | cytosol | 2.7.4.10 | 702443.3.peg.709 | -
5-Nucleotidase (dAMP) | dAMP(2-) + Water → 2-deoxyadenosine + hydrogenphosphate | cytosol | 3.1.3.5, 3.1.3.89 | (702443.3.peg.4856 and 702443.3.peg.4857) or 702443.3.peg.961 | -
5-Nucleotidase (AMP) | AMP + Water → Adenosine + hydrogenphosphate | cytosol | 3.1.3.5 | (702443.3.peg.4856 and 702443.3.peg.4857) or 702443.3.peg.961 | -
5-Nucleotidase (dGMP) | dGMP + Water → Deoxyguanosine + hydrogenphosphate | cytosol | 3.1.3.5, 3.1.3.89 | (702443.3.peg.4856 and 702443.3.peg.4857) or 702443.3.peg.961 | -
guanosine-3,5-bis(diphosphate) 3-diphosphatase | Water + Guanosine 3,5-bis(diphosphate) → GDP + Diphosphate | cytosol | 3.1.7.2 | 702443.3.peg.3638 | -
ribonucleoside-triphosphate reductase (ATP) | ATP + Reduced thioredoxin → dATP + Water + Oxidized thioredoxin | cytosol | 1.17.4.2 | 702443.3.peg.2186 or 702443.3.peg.2657 | -
ribonucleoside-triphosphate reductase (GTP) | GTP + Reduced thioredoxin → dGTP + Water + Oxidized thioredoxin | cytosol | 1.17.4.2 | 702443.3.peg.2186 or 702443.3.peg.2657 | -
Sulfate Adenylyltransferase | ATP + proton + sulfate → 5-adenylyl sulfate(2-) + Diphosphate | cytosol | 2.7.7.4 | 702443.3.peg.4219 and 702443.3.peg.4220 | -
Adenylyl-Sulfate Kinase | 5-adenylyl sulfate(2-) + ATP → ADP + proton + Phosphoadenosine phosphosulfate | cytosol | 2.7.1.25 | 702443.3.peg.4218 | -
Thymidine Kinase (ATP:Thymidine) | ATP + Thymidine → ADP + dTMP + proton | cytosol | 2.7.1.145, 2.7.1.21 | 702443.3.peg.1543 | -
UMP Kinase | ATP + UMP ⇌ ADP + UDP | cytosol | 2.7.4.14, 2.7.4.22, 2.7.4.4 | 702443.3.peg.259 | -
ITPcytidine 5-phosphotransferase | Cytidine + ITP(3-) → CMP + proton + IDP(3-) | cytosol | 2.7.4.14 | 702443.3.peg.5323 or 702443.3.peg.5365 | -
Nucleoside-Diphosphate Kinase (ATP:IDP) | ATP + IDP(3-) ⇌ ADP + ITP(3-) | cytosol | 2.7.4.6 | 702443.3.peg.182 | -

Genes: 702443.3.peg.692, 702443.3.peg.961, 702443.3.peg.709, 702443.3.peg.4605, 702443.3.peg.4218, 702443.3.peg.4614, 702443.3.peg.2971, 702443.3.peg.4216, 702443.3.peg.1705, 702443.3.peg.3395, 702443.3.peg.4828, 702443.3.peg.5323, 702443.3.peg.5365, 702443.3.peg.1367, 702443.3.peg.1543, 702443.3.peg.2266, 702443.3.peg.3209, 702443.3.peg.1455, 702443.3.peg.917, 702443.3.peg.979, 702443.3.peg.182, 702443.3.peg.4856, 702443.3.peg.4857, 702443.3.peg.1979, 702443.3.peg.878, 702443.3.peg.3638, 702443.3.peg.2186, 702443.3.peg.2657, 702443.3.peg.4219, 702443.3.peg.4220, 702443.3.peg.4504, 702443.3.peg.259

Subsystem: Nucleotide interconversion